One subsystem of AGORA2 Escherichia coli 97 0003, a genome-scale metabolic model of Escherichia coli 97 0003, version 2.01: 9 reactions and 19 genes.

- Acetyl-CoA + L-glutamate -> N-acetyl-L-glutamate(2-) + CoA + H+ in the cytosol. N-acetylglutamate synthase (EC 2.3.1.1), encoded by 1005416.3.3626_1.peg. MetaNetX MNXR30582.
- N(2)-acetyl-L-ornithine + H2O <-> Acetate + Ornithine in the cytosol. Acetylornithine deacetylase, reversible (EC 3.5.1.14, 3.5.1.16), encoded by 1005416.3.1951_14.peg or 1005416.3.2395_10.peg or 1005416.3.3456.peg or 1005416.3.4140.peg. MetaNetX MNXR30607.
- L-arginine + Glycine <-> guanidinoacetic acid + Ornithine in the cytosol. Glycine Amidinotransferase, Cytosolic (EC 2.1.4.1), encoded by EC970003_RS01790 or EC970003_RS18630 or EC970003_RS22780 or EC970003_RS08950. MetaNetX MNXR100312.
- Carbamoyl phosphate + Ornithine <-> L-citrulline + H+ + phosphate in the cytosol. ornithine carbamoyltransferase (EC 2.1.3.3), encoded by 1005416.3.5203_21.peg. MetaNetX MNXR51003.
- H+ + Ornithine -> CO2 + Putrescine in the cytosol. Ornithine Decarboxylase (EC 4.1.1.17), encoded by (EC970003_RS19410 or WP_001292415.1 or EC970003_RS06565 or WP_000839815.1) or (EC970003_RS07260 or WP_001120698.1). Rhea 22967; KEGG R00670; MetaNetX MNXR102209.
- S-Adenosylmethioninamine + Putrescine -> 5-Methylthioadenosine + H+ + Spermidine in the cytosol. Spermidine Synthase (EC 2.5.1.16), encoded by EC970003_RS22230. KEGG R01920; MetaNetX MNXR95860.
- 2-acetamido-5-oxopentanoate + NADP+ + phosphate <-> N-acetyl-L-gamma-glutamyl phosphate(3-) + H+ + NADPH in the cytosol. N-acetyl-g-glutamyl-phosphate reductase (EC 1.2.1.38), encoded by 1005416.3.4851.peg. MetaNetX MNXR571.
- L-Glutamate 5-semialdehyde -> 1-Pyrroline-5-carboxylate + H2O + H+ in the cytosol. L-Glutamate 5-Semialdehyde Dehydratase (Spontaneous), no gene assigned. Rhea 28237; KEGG R03314; MetaNetX MNXR99897.
- L-glutamine + Pyruvate -> 2-oxoglutaramate + L-alanine in the cytosol. L-Glutamine:Pyruvate Aminotransferase (EC 2.6.1.15), encoded by WP_001510936.1. KEGG R00576; MetaNetX MNXR105309.

Subsystem: Urea cycle